One subsystem of B_wexlerae (DriesClose/Validation-PaRMMoSaHN), a genome-scale metabolic model of an organism or community that the file does not name: 9 reactions and 8 genes.

reaction | equation | compartment | EC | gene rule | PMID
hydrogen-carbonate:L-glutamine amido-ligase (ADP-forming, carbamate-phosphorylating) | H2O + 2 ATP + L-Glutamine + H2CO3 → Phosphate + 2 H+ + 2 ADP + L-Glutamate + Carbamoylphosphate | cytosol | 6.3.5.5, 2.7.2.9 | KMAKEL_05115 and KMAKEL_05120 | -
Acetyl-CoA:L-glutamate N-acetyltransferase | L-Glutamate + Acetyl-CoA → H+ + CoA + N-Acetyl-L-glutamate | cytosol | 2.3.1.1 | KMAKEL_05590 | -
ATP:N-acetyl-L-glutamate 5-phosphotransferase | ATP + N-Acetyl-L-glutamate ⇌ ADP + n-acetylglutamyl-phosphate | cytosol | 2.7.2.8 | KMAKEL_05585 | -
N-acetyl-L-glutamate-5-semialdehyde:NADP+ 5-oxidoreductase (phosphrylating) | Phosphate + NADP + 2-Acetamido-5-oxopentanoate ⇌ H+ + NADPH + n-acetylglutamyl-phosphate | cytosol | 1.2.1.38 | KMAKEL_05595 | -
N2-Acetyl-L-ornithine:L-glutamate N-acetyltransferase | L-Glutamate + N-Acetylornithine → N-Acetyl-L-glutamate + Ornithine | cytosol | 2.3.1.35 | KMAKEL_05590 | -
Carbamoyl-phosphate:L-ornithine carbamoyltransferase | Carbamoylphosphate + Ornithine → Phosphate + H+ + Citrulline | cytosol | 2.1.3.3 | KMAKEL_07565 | -
L-Citrulline:L-aspartate ligase (AMP-forming) | ATP + L-Aspartate + Citrulline → PPi + 2 H+ + AMP + L-Argininosuccinate | cytosol | 6.3.4.5 | KMAKEL_05600 | -
2-(Nomega-L-arginino)succinate arginine-lyase (fumarate-forming) | L-Argininosuccinate ⇌ Fumarate + L-Arginine | cytosol | 4.3.2.1 | KMAKEL_01325 | -
rxn07456 | NH3 + 2 ATP + H2CO3 → Phosphate + 2 H+ + 2 ADP + Carbamoylphosphate | cytosol | 6.3.5.5, 2.7.2.9 | KMAKEL_05115 and KMAKEL_05120 | -

Genes: KMAKEL_05590, KMAKEL_05115, KMAKEL_05120, KMAKEL_01325, KMAKEL_07565, KMAKEL_05600, KMAKEL_05585, KMAKEL_05595

Subsystem: L-arginine biosynthesis II (acetyl cycle)